One subsystem of ijo1366_netrxn_irreversible (dmccloskey/SBaaS), a genome-scale metabolic model of Escherichia coli str. K-12 substr. MG1655: 25 reactions and 28 genes.

reaction | equation | compartment | EC | gene rule | PMID
enolase | D-Glycerate 2-phosphate -> Phosphoenolpyruvate + H2O | cytoplasm | 4.2.1.11 | eno [b2779] | -
pyruvate kinase | ADP + H+ + Phosphoenolpyruvate -> ATP + Pyruvate | cytoplasm | 2.7.1.40 | pykA [b1854] or pykF [b1676] | -
pyruvate dehydrogenase | Coenzyme A + Nicotinamide adenine dinucleotide + Pyruvate -> Acetyl-CoA + CO2 + Nicotinamide adenine dinucleotide - reduced | cytoplasm | 1.2.1, 1.2.1.51, 1.2.4.1 | aceE [b0114] and aceF [b0115] and lpd [b0116] | -
phosphoenolpyruvate synthase | ATP + H2O + Pyruvate -> AMP + 2 H+ + Phosphate + Phosphoenolpyruvate | cytoplasm | 2.7.9.2 | ppsA [b1702] | -
ENO_reverse | Phosphoenolpyruvate + H2O -> D-Glycerate 2-phosphate | cytoplasm | - | eno [b2779] | -
phosphoglycerate mutase | D-Glycerate 2-phosphate -> 3-Phospho-D-glycerate | cytoplasm | 5.4.2.1, 5.4.2.11, 5.4.2.12 | gpmM [b3612] or ytjC [b4395] or gpmA [b0755] | -
phosphoglycerate kinase | ATP + 3-Phospho-D-glycerate -> ADP + 3-Phospho-D-glyceroyl phosphate | cytoplasm | 2.7.2.3 | pgk [b2926] | -
GAPD_reverse | H+ + 3-Phospho-D-glyceroyl phosphate + Nicotinamide adenine dinucleotide - reduced -> Glyceraldehyde 3-phosphate + Nicotinamide adenine dinucleotide + Phosphate | cytoplasm | - | gapA [b1779] | -
glyceraldehyde-3-phosphate dehydrogenase | Nicotinamide adenine dinucleotide + Glyceraldehyde 3-phosphate + Phosphate -> H+ + 3-Phospho-D-glyceroyl phosphate + Nicotinamide adenine dinucleotide - reduced | cytoplasm | 1.2.1.12, 1.2.1.59 | gapA [b1779] | -
PGK_reverse | 3-Phospho-D-glyceroyl phosphate + ADP -> 3-Phospho-D-glycerate + ATP | cytoplasm | - | pgk [b2926] | -
PGM_reverse | 3-Phospho-D-glycerate -> D-Glycerate 2-phosphate | cytoplasm | - | gpmM [b3612] or ytjC [b4395] or gpmA [b0755] | -
FBA_reverse | Glyceraldehyde 3-phosphate + Dihydroxyacetone phosphate -> D-Fructose 1,6-bisphosphate | cytoplasm | - | fbaB [b2097] or ydjI [b1773] or fbaA [b2925] | -
fructose-bisphosphate aldolase | D-Fructose 1,6-bisphosphate -> Glyceraldehyde 3-phosphate + Dihydroxyacetone phosphate | cytoplasm | 4.1.2.13 | fbaB [b2097] or ydjI [b1773] or fbaA [b2925] | -
triose-phosphate isomerase | Dihydroxyacetone phosphate -> Glyceraldehyde 3-phosphate | cytoplasm | 5.3.1.1 | tpiA [b3919] | -
TPI_reverse | Glyceraldehyde 3-phosphate -> Dihydroxyacetone phosphate | cytoplasm | - | tpiA [b3919] | -
fructose-bisphosphatase | D-Fructose 1,6-bisphosphate + H2O -> D-Fructose 6-phosphate + Phosphate | cytoplasm | 3.1.3.11 | glpX [b3925] or fbp [b4232] or yggF [b2930] | -
phosphofructokinase | ATP + D-Fructose 6-phosphate -> D-Fructose 1,6-bisphosphate + ADP + H+ | cytoplasm | 2.7.1.11 | pfkA [b3916] or pfkB [b1723] | -
PGI_reverse | D-Fructose 6-phosphate -> D-Glucose 6-phosphate | cytoplasm | - | pgi [b4025] | -
glucose-6-phosphate phosphatase | D-Glucose 6-phosphate + H2O -> D-Glucose + Phosphate | cytoplasm | 3.1.3.58, 3.1.3.9 | ybiV [b0822] | -
hexokinase (D-glucose:ATP) | D-Glucose + ATP -> D-Glucose 6-phosphate + ADP + H+ | cytoplasm | 2.7.1.1, 2.7.1.2 | glk [b2388] | -
glucose-6-phosphate isomerase | D-Glucose 6-phosphate -> D-Fructose 6-phosphate | cytoplasm | 5.3.1.9 | pgi [b4025] | -
1,4-alpha-glucan branching enzyme (glycogen -> bglycogen) | Glycogen -> branching glycogen | cytoplasm | 2.4.1.18 | glgB [b3432] | -
glycogen phosphorylase | Phosphate + branching glycogen -> D-Glucose 1-phosphate | cytoplasm | 2.4.1.1 | malP [b3417] or glgP [b3428] | -
glycogen debranching enzyme (bglycogen -> glycogen) | branching glycogen -> Glycogen | cytoplasm | 2.4.1.18 | glgX [b3431] | -
glycogen phosphorylase | Glycogen + Phosphate -> D-Glucose 1-phosphate | cytoplasm | - | glgP [b3428] or malP [b3417] | -

Subsystem: Glycolysis/Gluconeogenesis